CH (cumbof/muODE): PWY-8440
Organism: an organism or community that the file does not name
16 reactions and 6 genes.

reaction | equation | compartment | EC | gene rule | PMID
Adenosine:phosphate alpha-D-ribosyltransferase | Phosphate + Adenosine ⇌ Adenine + Ribose 1-phosphate | cytosol | 2.4.2.1 | CP036523_1_1600 | -
Deoxyadenosine:orthophosphate ribosyltransferase | Phosphate + Deoxyadenosine ⇌ Adenine + deoxyribose-1-phosphate | cytosol | 2.4.2.1 | CP036523_1_1600 | -
Deoxyguanosine:orthophosphate ribosyltransferase | Phosphate + Deoxyguanosine ⇌ Guanine + deoxyribose-1-phosphate | cytosol | 2.4.2.1 | CP036523_1_1600 | -
guanosine:phosphate alpha-D-ribosyltransferase | Phosphate + Guanosine ⇌ Ribose 1-phosphate + Guanine | cytosol | 2.4.2.1 | CP036523_1_1600 | -
inosine:phosphate alpha-D-ribosyltransferase | Phosphate + Inosine ⇌ Ribose 1-phosphate + HYXN | cytosol | 2.4.2.1 | CP036523_1_1600 | -
Deoxyinosine:orthophosphate ribosyltransferase | Phosphate + Deoxyinosine ⇌ HYXN + deoxyribose-1-phosphate | cytosol | 2.4.2.1 | CP036523_1_1600 | -
deoxyuridine:orthophosphate 2-deoxy-D-ribosyltransferase | Phosphate + Deoxyuridine ⇌ Uracil + deoxyribose-1-phosphate | cytosol | 2.4.2.1 | CP036523_1_1600 | -
purine-nucleoside:phosphate ribosyltransferase | Phosphate + Nebularine ⇌ Ribose 1-phosphate + Purine | cytosol | 2.4.2.1 | CP036523_1_1600 | -
1,2-Ethanediol:NAD+ oxidoreductase | NAD + 1,2-Ethanediol ⇌ H+ + NADH + Glycolaldehyde | cytosol | 1.1.1.77 | CP036523_1_2134 or CP036523_1_370 | -
Propane-1,2-diol:NAD+ oxidoreductase | NAD + 1,2-Propanediol ⇌ H+ + NADH + L-Lactaldehyde | cytosol | 1.1.1.77 | CP036523_1_2134 or CP036523_1_370 | -
(S)-Propane-1,2-diol:NAD+ oxidoreductase | NAD + (2S)-propane-1,2-diol ⇌ H+ + NADH + L-Lactaldehyde | cytosol | 1.1.1.77 | CP036523_1_2134 or CP036523_1_370 | -
N-Ribosylnicotinamide:orthophosphate ribosyltransferase | Phosphate + N-Ribosylnicotinamide → H+ + Ribose 1-phosphate + Nicotinamide | cytosol | 2.4.2.1 | CP036523_1_1600 | -
Nicotinate D-ribonucleoside:orthophosphate ribosyltransferase | Phosphate + Nicotinate D-ribonucleoside → H+ + Ribose 1-phosphate + Niacin | cytosol | 2.4.2.1 | CP036523_1_1600 | -
Xanthosine:orthophosphate ribosyltransferase | Phosphate + Xanthosine → Ribose 1-phosphate + XAN | cytosol | 2.4.2.1 | CP036523_1_1600 | -
(R)-Propane-1,2-diol:NAD+ oxidoreductase | NAD + (R)-1,2-Propanediol ⇌ H+ + NADH + D-Lactaldehyde | cytosol | 1.1.1.77 | CP036523_1_2134 or CP036523_1_370 | -
ribose 1,5-bisphosphate isomerase | Ribose 1,5-bisphosphate ⇌ 2 H+ + D-Ribulose 1,5-bisphosphate | cytosol | 5.3.1.29 | CP036523_1_1206 or CP036523_1_405 or CP036523_1_693 | -